Citric Acid Cycle in an organism or community that the file does not name
Subsystem of SRR9206083.asm1 (Gibbons-Lab/2021_microbiome_course_data), a genome-scale metabolic model of an organism or community that the file does not name. It holds 16 reactions and 21 genes.
The model file names no subsystems; reactions are grouped by the subsystem or pathway that their identifiers have in BiGG, VMH, KEGG or MetaCyc, so a group may be only a fragment of its pathway.

- CoA + S Succinyldihydrolipoamide -> Dihydrolipoamide + Succinyl-CoA in the cytosol. Oxoglutarate dehydrogenase (dihydrolipoamide S-succinyltransferase) (EC 2.3.1.61), encoded by k141_26_29.
- ATP + CoA + Succinate <-> ADP + Phosphate + Succinyl-CoA in the cytosol. Succinyl-CoA synthetase (ADP-forming) (EC 6.2.1.5), encoded by k141_120_78 or (k141_37_288 and k141_37_289).
- FADH2 + Fumarate -> FAD + Succinate in the cytosol. FRD (EC 1.3.5.1), encoded by k141_120_69.
- Fumarate + Menaquinol 8 -> Menaquinone 8 + Succinate in the cytosol. Fumarate reductase, encoded by k141_120_69.
- 2-Demethylmenaquinol 8 + Fumarate -> 2-Demethylmenaquinone 8 + Succinate in the cytosol. Fumarate reductase (EC 1.3.99.1), encoded by k141_120_69.
- Fumarate + H2O <-> L-Malate in the cytosol. Fumarase (EC 4.2.1.2), encoded by k141_121_102 or k141_55_8.
- L-Malate + NAD+ <-> H+ + NADH + Oxaloacetate in the cytosol. Malate dehydrogenase (EC 1.1.1.299, 1.1.1.37), encoded by k141_8_79.
- Acetyl-CoA + H2O + Oxaloacetate -> Citrate + CoA + H+ in the cytosol. Citrate synthase (EC 2.3.3.1, 2.3.3.16, 2.3.3.3), encoded by k141_54_236.
- Citrate <-> Isocitrate in the cytosol. Aconitate hydratase (EC 4.2.1.3), encoded by k141_54_238 or (k141_29_56 and k141_29_57).
- Cis-Aconitate + H2O <-> Isocitrate in the cytosol. Aconitase (half-reaction B, Isocitrate hydro-lyase) (EC 4.2.1.3), encoded by k141_54_238.
- Isocitrate + NADP+ <-> 2-Oxoglutarate + CO2 + NADPH in the cytosol. Isocitrate dehydrogenase (NADP) (EC 1.1.1.42), encoded by k141_54_237.
- 2-Oxoglutarate + CoA + NAD+ -> CO2 + NADH + Succinyl-CoA in the cytosol. 2-Oxogluterate dehydrogenase (EC 1.2.1.52, 1.2.4.2, 1.8.1.4, 2.3.1.61), encoded by k141_110_31 or k141_120_71 or (k141_120_71 and k141_26_29) or (k141_26_27 and k141_26_29).
- 2-Oxoglutarate + CoA + 2 Oxidized ferredoxin -> CO2 + 2 Reduced ferredoxin + H+ + Succinyl-CoA in the cytosol. MNXR84838, encoded by k141_101_78 and k141_101_79.
- 2-Oxoglutarate + H+ -> CO2 + Succinic semialdehyde in the cytosol. 2 oxoglutarate decarboxylase (EC 4.1.1.71), encoded by k141_29_18 or k141_70_21.
- Citrate <-> Cis-Aconitate + H2O in the cytosol. Aconitase (half-reaction A, Citrate hydro-lyase) (EC 4.2.1.3), encoded by k141_54_238.
- FADH2 + Fumarate -> FAD + Succinate in the cytosol. Succinate dehydrogenase (EC 1.3.5.1), encoded by k141_120_69 or k141_24_95.